Metabolic pathways - Psychrobacillus glaciei (part 4 of 7)
KEGG pathway psyo01100
Organism: Psychrobacillus glaciei (Prokaryotes > Bacteria > Bacilli > Psychrobacillus)
Genes are placed on KEGG's reference pathway by orthology. The organism may not use every step.

## Pimeloyl-ACP biosynthesis, BioC-BioH pathway, malonyl-ACP => pimeloyl-ACP (module M00572, partly present)
3) 3-Ketoglutaryl-[acp] methyl ester <=> 3-Hydroxyglutaryl-[acp] methyl ester. 3-Ketoglutaryl-[acp] methyl ester + NADPH + H+ <=> 3-Hydroxyglutaryl-[acp] methyl ester + NADP+ (R10116, EC 1.1.1.100). Catalysed by 3-oxoacyl-[acyl-carrier protein] reductase: PB01_04345, PB01_04875, fabG, PB01_06980, PB01_09715, PB01_15005, PB01_17295.
4) 3-Hydroxyglutaryl-[acp] methyl ester <=> Enoylglutaryl-[acp] methyl ester. 3-Hydroxyglutaryl-[acp] methyl ester <=> Enoylglutaryl-[acp] methyl ester + H2O (R10117, EC 4.2.1.59). Catalysed by 3-hydroxyacyl-[acyl-carrier-protein] dehydratase: fabZ.
5) Enoylglutaryl-[acp] methyl ester <=> Glutaryl-[acp] methyl ester. Enoylglutaryl-[acp] methyl ester + NADPH + H+ <=> Glutaryl-[acp] methyl ester + NADP+ (R10118, EC 1.3.1.10). Catalysed by enoyl-[acyl-carrier protein] reductase I: fabI.
6) Glutaryl-[acp] methyl ester <=> 3-Ketopimeloyl-[acp] methyl ester. Glutaryl-[acp] methyl ester + Malonyl-[acyl-carrier protein] <=> 3-Ketopimeloyl-[acp] methyl ester + CO2 + Acyl-carrier protein (R10119, EC 2.3.1.179). Catalysed by 3-oxoacyl-[acyl-carrier-protein] synthase II: fabF.
7) 3-Ketopimeloyl-[acp] methyl ester <=> 3-Hydroxypimeloyl-[acp] methyl ester. 3-Ketopimeloyl-[acp] methyl ester + NADPH + H+ <=> 3-Hydroxypimeloyl-[acp] methyl ester + NADP+ (R10120, EC 1.1.1.100). Catalysed by 3-oxoacyl-[acyl-carrier protein] reductase: PB01_04345, PB01_04875, fabG, PB01_06980, PB01_09715, PB01_15005, PB01_17295.
8) 3-Hydroxypimeloyl-[acp] methyl ester <=> Enoylpimeloyl-[acp] methyl ester. 3-Hydroxypimeloyl-[acp] methyl ester <=> Enoylpimeloyl-[acp] methyl ester + H2O (R10121, EC 4.2.1.59). Catalysed by 3-hydroxyacyl-[acyl-carrier-protein] dehydratase: fabZ.
9) Enoylpimeloyl-[acp] methyl ester <=> Pimeloyl-[acyl-carrier protein] methyl ester. Enoylpimeloyl-[acp] methyl ester + NADPH + H+ <=> Pimeloyl-[acyl-carrier protein] methyl ester + NADP+ (R10122, EC 1.3.1.10). Catalysed by enoyl-[acyl-carrier protein] reductase I: fabI.
10) Pimeloyl-[acyl-carrier protein] methyl ester <=> Pimeloyl-[acyl-carrier protein]. Reaction R09725. No gene is listed for this step.

## Leucine degradation, leucine => acetoacetate + acetyl-CoA (module M00036, partly present)
1) L-Leucine <=> 4-Methyl-2-oxopentanoate. L-Leucine + 2-Oxoglutarate <=> 4-Methyl-2-oxopentanoate + L-Glutamate (R01090, EC 2.6.1.42). Catalysed by branched-chain amino acid aminotransferase: PB01_04480, ilvE.
2) 4-Methyl-2-oxopentanoate + Enzyme N6-(lipoyl)lysine => [Dihydrolipoyllysine-residue (2-methylpropanoyl)transferase] S-(3-methylbutanoyl)dihydrolipoyllysine. 4-Methyl-2-oxopentanoate + Thiamin diphosphate <=> 3-Methyl-1-hydroxybutyl-ThPP + CO2 (R07601, EC 1.2.4.4). Catalysed by 2-oxoisovalerate dehydrogenase E1 component subunit alpha: PB01_11455, pdhA (PB01_19080); 2-oxoisovalerate dehydrogenase E1 component subunit beta: PB01_11450, PB01_19075. Then: 3-Methyl-1-hydroxybutyl-ThPP + Enzyme N6-(lipoyl)lysine <=> [Dihydrolipoyllysine-residue (2-methylpropanoyl)transferase] S-(3-methylbutanoyl)dihydrolipoyllysine + Thiamin diphosphate (R07602, EC 1.2.4.4). Catalysed by 2-oxoisovalerate dehydrogenase E1 component subunit alpha: PB01_11455, pdhA; 2-oxoisovalerate dehydrogenase E1 component subunit beta: PB01_11450, PB01_19075.
3) [Dihydrolipoyllysine-residue (2-methylpropanoyl)transferase] S-(3-methylbutanoyl)dihydrolipoyllysine <=> 3-Methylbutanoyl-CoA + Enzyme N6-(dihydrolipoyl)lysine. 3-Methylbutanoyl-CoA + Enzyme N6-(dihydrolipoyl)lysine <=> CoA + [Dihydrolipoyllysine-residue (2-methylpropanoyl)transferase] S-(3-methylbutanoyl)dihydrolipoyllysine (R04097, EC 2.3.1.168). Catalysed by 2-oxoisovalerate dehydrogenase E2 component (dihydrolipoyl transacylase): PB01_11445, PB01_19070.
4) Enzyme N6-(dihydrolipoyl)lysine <=> Enzyme N6-(lipoyl)lysine. Reaction R07618 (lpdA, PB01_19065), as in step 6 of module M00009.
5) From the product of step 3: 3-Methylbutanoyl-CoA <=> 3-Methylcrotonyl-CoA. 3-Methylbutanoyl-CoA + FAD <=> 3-Methylcrotonyl-CoA + FADH2 (R04095, EC 1.3.8.7). Catalysed by acyl-CoA dehydrogenase: PB01_02545.
6) 3-Methylcrotonyl-CoA <=> 3-Methylglutaconyl-CoA. Reaction R04138. No gene is listed for this step.
7) 3-Methylglutaconyl-CoA <=> (S)-3-Hydroxy-3-methylglutaryl-CoA. Reaction R02085. No gene is listed for this step.
8) (S)-3-Hydroxy-3-methylglutaryl-CoA <=> Acetoacetate. (S)-3-Hydroxy-3-methylglutaryl-CoA <=> Acetyl-CoA + Acetoacetate (R01360, EC 4.1.3.4). Catalysed by hydroxymethylglutaryl-CoA lyase: PB01_07235.

## Methionine biosynthesis, aspartate => homoserine => methionine (module M00017, partly present)
1) L-Aspartate <=> 4-Phospho-L-aspartate. Reaction R00480 (PB01_05675, PB01_12695, PB01_16210), as in step 1 of module M00527.
2) 4-Phospho-L-aspartate <=> L-Aspartate 4-semialdehyde. Reaction R02291 (PB01_06925), as in step 2 of module M00527.
3) L-Aspartate 4-semialdehyde <=> L-Homoserine. Reaction R01773 (PB01_01110), as in step 3 of module M00018. Alternatively: Reaction R01775 (PB01_01110), as in step 3 of module M00018.
4) L-Homoserine <=> O-Succinyl-L-homoserine. Succinyl-CoA + L-Homoserine <=> CoA + O-Succinyl-L-homoserine (R01777, EC 2.3.1.46). Catalysed by homoserine O-succinyltransferase/O-acetyltransferase: PB01_08935.
5) O-Succinyl-L-homoserine <=> L-Cystathionine. Reaction R03260. No gene is listed for this step.
6) From the product of step 3: L-Homoserine <=> O-Phospho-L-homoserine. Reaction R01771 (PB01_18195), as in step 4 of module M00018.
7) O-Phospho-L-homoserine <=> L-Cystathionine. Reaction R13363. No gene is listed for this step.
8) L-Cystathionine <=> L-Homocysteine. L-Cystathionine + H2O <=> L-Homocysteine + Ammonia + Pyruvate (R01286, EC 4.4.1.13). Catalysed by cysteine-S-conjugate beta-lyase: PB01_13740.
9) L-Homocysteine <=> L-Methionine. Reaction R00946 or R04405. No gene is listed for this step.

## Phenylacetate degradation, phenylaxetate => acetyl-CoA/succinyl-CoA (module M00878, partly present)
1) Phenylacetic acid <=> Phenylacetyl-CoA. ATP + Phenylacetic acid + CoA <=> AMP + Diphosphate + Phenylacetyl-CoA (R02539, EC 6.2.1.30). Catalysed by phenylacetate-CoA ligase: PB01_19175.
2) Phenylacetyl-CoA <=> 2-(1,2-Epoxy-1,2-dihydrophenyl)acetyl-CoA. Phenylacetyl-CoA + Oxygen + NADPH + H+ <=> 2-(1,2-Epoxy-1,2-dihydrophenyl)acetyl-CoA + H2O + NADP+ (R09838, EC 1.14.13.149). Catalysed by ring-1,2-phenylacetyl-CoA epoxidase subunit PaaA: paaG (PB01_19165); ring-1,2-phenylacetyl-CoA epoxidase subunit PaaB: paaH (PB01_19160); ring-1,2-phenylacetyl-CoA epoxidase subunit PaaC: paaI (PB01_19155); ring-1,2-phenylacetyl-CoA epoxidase subunit PaaD: paaJ (PB01_19150).
3) 2-(1,2-Epoxy-1,2-dihydrophenyl)acetyl-CoA <=> 2-Oxepin-2(3H)-ylideneacetyl-CoA (R09837, EC 5.3.3.18). Catalysed by 2-(1,2-epoxy-1,2-dihydrophenyl)acetyl-CoA isomerase: PB01_15555, PB01_19135.
4) 2-Oxepin-2(3H)-ylideneacetyl-CoA <=> 3-Oxo-5,6-dehydrosuberyl-CoA semialdehyde. Reaction R09836. No gene is listed for this step.
5) 3-Oxo-5,6-dehydrosuberyl-CoA semialdehyde <=> 3-Oxo-5,6-dehydrosuberyl-CoA. Reaction R09820. No gene is listed for this step.
6) 3-Oxo-5,6-dehydrosuberyl-CoA <=> 5-Carboxy-2-pentenoyl-CoA. 3-Oxo-5,6-dehydrosuberyl-CoA + CoA <=> 5-Carboxy-2-pentenoyl-CoA + Acetyl-CoA (R09839, EC 2.3.1.223). Catalysed by 2-(1,2-epoxy-1,2-dihydrophenyl)acetyl-CoA isomerase: PB01_15555, PB01_19135.
7) 5-Carboxy-2-pentenoyl-CoA <=> (3S)-3-Hydroxyadipyl-CoA. 5-Carboxy-2-pentenoyl-CoA + H2O <=> (3S)-3-Hydroxyadipyl-CoA (R06942, EC 4.2.1.17). Catalysed by enoyl-CoA hydratase: PB01_19140.
8) (3S)-3-Hydroxyadipyl-CoA <=> 3-Oxoadipyl-CoA. (3S)-3-Hydroxyadipyl-CoA + NAD+ <=> 3-Oxoadipyl-CoA + NADH + H+ (R06941, EC 1.1.1.157). Catalysed by 3-hydroxybutyryl-CoA dehydrogenase: PB01_03255, PB01_19120.
9) 3-Oxoadipyl-CoA <=> Succinyl-CoA. Succinyl-CoA + Acetyl-CoA <=> CoA + 3-Oxoadipyl-CoA (R00829, EC 2.3.1.16). Catalysed by acetyl-CoA acyltransferase: PB01_14000.

## Tryptophan biosynthesis, chorismate => tryptophan (module M00023, partly present)
1) Chorismate <=> Anthranilate. Chorismate + Ammonia <=> Anthranilate + Pyruvate + H2O (R00985, EC 4.1.3.27). Catalysed by anthranilate synthase component I: PB01_09485. Alternatively: Chorismate + L-Glutamine <=> Anthranilate + Pyruvate + L-Glutamate (R00986, EC 4.1.3.27). Catalysed by anthranilate synthase component I: PB01_09485.
2) Anthranilate <=> N-(5-Phospho-D-ribosyl)anthranilate. N-(5-Phospho-D-ribosyl)anthranilate + Diphosphate <=> Anthranilate + 5-Phospho-alpha-D-ribose 1-diphosphate (R01073, EC 2.4.2.18). Catalysed by anthranilate phosphoribosyltransferase: trpD (PB01_09490).
3) N-(5-Phospho-D-ribosyl)anthranilate <=> 1-(2-Carboxyphenylamino)-1-deoxy-D-ribulose 5-phosphate (R03509, EC 5.3.1.24). Catalysed by phosphoribosylanthranilate isomerase: PB01_09500.
4) 1-(2-Carboxyphenylamino)-1-deoxy-D-ribulose 5-phosphate <=> Indoleglycerol phosphate. 1-(2-Carboxyphenylamino)-1-deoxy-D-ribulose 5-phosphate <=> Indoleglycerol phosphate + CO2 + H2O (R03508, EC 4.1.1.48). Catalysed by indole-3-glycerol phosphate synthase: PB01_09495.
5) Indoleglycerol phosphate <=> L-Tryptophan. L-Serine + Indoleglycerol phosphate <=> L-Tryptophan + D-Glyceraldehyde 3-phosphate + H2O (R02722, EC 4.2.1.20). Catalysed by tryptophan synthase alpha chain: PB01_09510; tryptophan synthase beta chain: trpB (PB01_09505).

## De novo pyrimidine biosynthesis, glutamine (+ PRPP) => UMP (module M00051, partly present)
1) L-Glutamine <=> Carbamoyl phosphate. 2 ATP + L-Glutamine + HCO3- + H2O <=> 2 ADP + Orthophosphate + L-Glutamate + Carbamoyl phosphate (R00575, EC 6.3.5.5). Catalysed by carbamoyl-phosphate synthase large subunit: PB01_05945; carbamoyl-phosphate synthase small subunit: PB01_05940.
2) Carbamoyl phosphate <=> N-Carbamoyl-L-aspartate. Carbamoyl phosphate + L-Aspartate <=> Orthophosphate + N-Carbamoyl-L-aspartate (R01397, EC 2.1.3.2). Catalysed by aspartate carbamoyltransferase catalytic subunit: PB01_05930.
3) N-Carbamoyl-L-aspartate <=> (S)-Dihydroorotate. (S)-Dihydroorotate + H2O <=> N-Carbamoyl-L-aspartate (R01993, EC 3.5.2.3). Catalysed by dihydroorotase: PB01_05935.
4) (S)-Dihydroorotate <=> Orotate. (S)-Dihydroorotate + NAD+ <=> Orotate + H+ + NADH (R01869, EC 1.3.1.14). Catalysed by dihydroorotate dehydrogenase electron transfer subunit: PB01_05950; dihydroorotate dehydrogenase (NAD+) catalytic subunit: PB01_05955.
5) Orotate + 5-Phospho-alpha-D-ribose 1-diphosphate <=> Orotidine 5'-phosphate. Orotidine 5'-phosphate + Diphosphate <=> Orotate + 5-Phospho-alpha-D-ribose 1-diphosphate (R01870, EC 2.4.2.10). Catalysed by orotate phosphoribosyltransferase: PB01_05965.
6) Orotidine 5'-phosphate <=> UMP. Orotidine 5'-phosphate <=> UMP + CO2 (R00965, EC 4.1.1.23). Catalysed by orotidine-5'-phosphate decarboxylase: PB01_05960.

## NAD biosynthesis, tryptophan => quinolinate => NAD (module M00912, partly present)
1) L-Tryptophan <=> L-Formylkynurenine. L-Tryptophan + Oxygen <=> L-Formylkynurenine (R00678, EC 1.13.11.11). Catalysed by tryptophan 2,3-dioxygenase: kynA (PB01_16870).
2) L-Formylkynurenine <=> L-Kynurenine. L-Formylkynurenine + H2O <=> Formate + L-Kynurenine (R01959, EC 3.5.1.9). Catalysed by arylformamidase: kynB (PB01_16865).
3) L-Kynurenine <=> 3-Hydroxy-L-kynurenine. Reaction R01960. No gene is listed for this step.
4) 3-Hydroxy-L-kynurenine <=> 3-Hydroxyanthranilate. 3-Hydroxy-L-kynurenine + H2O <=> 3-Hydroxyanthranilate + L-Alanine (R02668, EC 3.7.1.3). Catalysed by kynureninase: kynU (PB01_16875).
5) 3-Hydroxyanthranilate <=> 2-Amino-3-carboxymuconate semialdehyde. Reaction R02665. No gene is listed for this step.
6) 2-Amino-3-carboxymuconate semialdehyde <=> Quinolinate. Quinolinate + H2O <=> 2-Amino-3-carboxymuconate semialdehyde (R04293). Non-enzymatic.
7) Quinolinate <=> Nicotinate D-ribonucleotide. Reaction R03348 (PB01_00845), as in step 3 of module M00115.
8) Nicotinate D-ribonucleotide <=> Deamino-NAD+. Reaction R03005 (PB01_12065), as in step 4 of module M00115.
9) Deamino-NAD+ <=> NAD+. Reaction R00189 (PB01_16650), as in step 5 of module M00115.

## Methylcitrate cycle (module M00982, partly present)
1) Oxaloacetate + Propanoyl-CoA <=> 2-Methylcitrate. 2-Methylcitrate + CoA <=> Propanoyl-CoA + Oxaloacetate + H2O (R00931, EC 2.3.3.5). Catalysed by 2-methylcitrate synthase: PB01_13030.
2) 2-Methylcitrate <=> 2-Methyl-trans-aconitate. Reaction R11263. No gene is listed for this step.
3) 2-Methyl-trans-aconitate <=> (Z)-But-2-ene-1,2,3-tricarboxylate. Reaction R11264. No gene is listed for this step.
4) (Z)-But-2-ene-1,2,3-tricarboxylate <=> (2S,3R)-3-Hydroxybutane-1,2,3-tricarboxylate. (2S,3R)-3-Hydroxybutane-1,2,3-tricarboxylate <=> (Z)-But-2-ene-1,2,3-tricarboxylate + H2O (R04425, EC 4.2.1.99). Catalysed by aconitate hydratase A / 2-methylisocitrate dehydratase: acnA.
5) (2S,3R)-3-Hydroxybutane-1,2,3-tricarboxylate <=> Succinate. Reaction R00409. No gene is listed for this step.
6) Succinate <=> Fumarate. Reaction R02164 (PB01_12675, PB01_12670, PB01_12680), as in step 8 of module M00009.
7) Fumarate <=> (S)-Malate. Reaction R01082 (PB01_16030, fumC), as in step 9 of module M00009.
8) (S)-Malate <=> Oxaloacetate. Reaction R00342 (mdh), as in step 10 of module M00009. Alternatively: Reaction R00361 (PB01_01500), as in step 10 of module M00009.

## Pyrimidine deoxyribonucleotide biosynthesis, UDP => dTTP (module M00938, partly present)
1) UDP <=> dUDP. Reaction R02018 (PB01_01205, PB01_11600, PB01_01210), as in step 7 of module M00053.
2) dUDP <=> dUTP. Reaction R02331 (PB01_07600), as in step 8 of module M00053.
3) dUTP <=> dUMP. Reaction R02100. No gene is listed for this step.
4) dUMP <=> dTMP. dUMP + 5,10-Methylenetetrahydrofolate <=> Dihydrofolate + dTMP (R02101, EC 2.1.1.45). Catalysed by thymidylate synthase: PB01_08730.
5) dTMP <=> dTDP. ATP + dTMP <=> ADP + dTDP (R02094, EC 2.7.4.9). Catalysed by dTMP kinase: PB01_00165.
6) dTDP <=> dTTP. ATP + dTDP <=> ADP + dTTP (R02093, EC 2.7.4.6). Catalysed by nucleoside-diphosphate kinase: PB01_07600.

## Homoprotocatechuate degradation, homoprotocatechuate => 2-oxohept-3-enedioate (module M00533, partly present)
1) 3,4-Dihydroxyphenylacetate <=> 2-Hydroxy-5-carboxymethylmuconate semialdehyde. Reaction R03303. No gene is listed for this step.
2) 2-Hydroxy-5-carboxymethylmuconate semialdehyde <=> 5-Carboxymethyl-2-hydroxymuconate. 2-Hydroxy-5-carboxymethylmuconate semialdehyde + NAD+ + H2O <=> 5-Carboxymethyl-2-hydroxymuconate + NADH + H+ (R04418, EC 1.2.1.60). Catalysed by 5-carboxymethyl-2-hydroxymuconic-semialdehyde dehydrogenase: hpaE (PB01_19015).
3) 5-Carboxymethyl-2-hydroxymuconate <=> 5-Carboxy-2-oxohept-3-enedioate (R04379, EC 5.3.3.10). Catalysed by 5-carboxymethyl-2-hydroxymuconate isomerase: PB01_19035.
4) 5-Carboxy-2-oxohept-3-enedioate <=> 2-Hydroxyhepta-2,4-dienedioate. 5-Carboxy-2-oxohept-3-enedioate <=> 2-Hydroxyhepta-2,4-dienedioate + CO2 (R04380, EC 4.1.1.68). Catalysed by 5-oxopent-3-ene-1,2,5-tricarboxylate decarboxylase / 2-hydroxyhepta-2,4-diene-1,7-dioate isomerase: PB01_19040, PB01_19045.
5) 2-Hydroxyhepta-2,4-dienedioate <=> 2-Oxohept-3-enedioate. 2-Oxohept-3-enedioate <=> 2-Hydroxyhepta-2,4-dienedioate (R04134, EC 5.3.3.-). Catalysed by 5-oxopent-3-ene-1,2,5-tricarboxylate decarboxylase / 2-hydroxyhepta-2,4-diene-1,7-dioate isomerase: PB01_19040, PB01_19045.

## Adenine ribonucleotide degradation, AMP => Urate (module M00958, partly present)
1) AMP <=> IMP. Reaction R00181. No gene is listed for this step.
2) IMP <=> Inosine. IMP + H2O <=> Inosine + Orthophosphate (R01126, EC 3.1.3.5). Catalysed by 5'-nucleotidase: PB01_02450, PB01_13905.
3) From the substrate of step 1: AMP <=> Adenosine. AMP + H2O <=> Adenosine + Orthophosphate (R00183, EC 3.1.3.5). Catalysed by 5'-nucleotidase: PB01_02450, PB01_13905.
4) Adenosine <=> Inosine. Adenosine + H2O <=> Inosine + Ammonia (R01560, EC 3.5.4.4). Catalysed by purine-nucleoside/S-methyl-5'-thioadenosine phosphorylase / adenosine deaminase: pgeF.
5) Inosine <=> Hypoxanthine. Inosine + Orthophosphate <=> Hypoxanthine + alpha-D-Ribose 1-phosphate (R01863, EC 2.4.2.1). Catalysed by purine-nucleoside phosphorylase: PB01_01530; purine-nucleoside phosphorylase: deoD (PB01_08775); purine-nucleoside/S-methyl-5'-thioadenosine phosphorylase / adenosine deaminase: pgeF.
6) Hypoxanthine <=> Xanthine. Reaction R01768 or R01769. No gene is listed for this step.
7) Xanthine <=> Urate. Reaction R02103 or R02107. No gene is listed for this step.

## UDP-ManNAc3NAcA biosynthesis, UDP-GlcNAc => UDP-ManNAc3NAcA (module M01035, partly present)
1) UDP-N-acetyl-alpha-D-glucosamine <=> UDP-N-acetyl-2-amino-2-deoxy-D-glucuronate. UDP-N-acetyl-alpha-D-glucosamine + 2 NAD+ + H2O <=> UDP-N-acetyl-2-amino-2-deoxy-D-glucuronate + 2 NADH + 2 H+ (R00421, EC 1.1.1.136). Catalysed by UDP-N-acetyl-D-glucosamine dehydrogenase: PB01_04625.
2) UDP-N-acetyl-2-amino-2-deoxy-D-glucuronate <=> UDP-2-acetamido-2-deoxy-alpha-D-ribo-hex-3-uluronate. UDP-N-acetyl-2-amino-2-deoxy-D-glucuronate + NAD+ <=> UDP-2-acetamido-2-deoxy-alpha-D-ribo-hex-3-uluronate + NADH + H+ (R10140, EC 1.1.1.335). Catalysed by UDP-N-acetyl-2-amino-2-deoxyglucuronate dehydrogenase: PB01_04620.
3) UDP-2-acetamido-2-deoxy-alpha-D-ribo-hex-3-uluronate <=> UDP-2-acetamido-3-amino-2,3-dideoxy-alpha-D-glucuronate. UDP-2-acetamido-2-deoxy-alpha-D-ribo-hex-3-uluronate + L-Glutamate <=> UDP-2-acetamido-3-amino-2,3-dideoxy-alpha-D-glucuronate + 2-Oxoglutarate (R10141, EC 2.6.1.98). Catalysed by UDP-2-acetamido-2-deoxy-ribo-hexuluronate aminotransferase: PB01_03900.
4) UDP-2-acetamido-3-amino-2,3-dideoxy-alpha-D-glucuronate <=> UDP-2,3-diacetamido-2,3-dideoxy-alpha-D-glucuronate. Reaction R10100. No gene is listed for this step.
5) UDP-2,3-diacetamido-2,3-dideoxy-alpha-D-glucuronate <=> UDP-2,3-diacetamido-2,3-dideoxy-alpha-D-mannuronate (R09600, EC 5.1.3.23). Catalysed by UDP-GlcNAc3NAcA epimerase: PB01_04645.

## Phenylalanine biosynthesis, chorismate => phenylpyruvate => phenylalanine (module M00024, partly present)
1) Chorismate <=> Prephenate (R01715, EC 5.4.99.5). Catalysed by chorismate mutase: aroH (PB01_07620); chorismate mutase: PB01_12315; 3-deoxy-7-phosphoheptulonate synthase / chorismate mutase: aroF.
2) Prephenate <=> Phenylpyruvate. Prephenate <=> Phenylpyruvate + H2O + CO2 (R01373, EC 4.2.1.51). Catalysed by prephenate dehydratase: PB01_12310.
3) Phenylpyruvate <=> L-Phenylalanine. L-Phenylalanine + 2-Oxoglutarate <=> Phenylpyruvate + L-Glutamate (R00694, EC 2.6.1.9). Catalysed by histidinol-phosphate aminotransferase: PB01_07625.

## Tyrosine biosynthesis, chorismate => HPP => tyrosine (module M00025, partly present)
1) Chorismate <=> Prephenate. Reaction R01715 (aroH, PB01_12315, aroF), as in step 1 of module M00024.
2) Prephenate <=> 3-(4-Hydroxyphenyl)pyruvate. Prephenate + NAD+ <=> 3-(4-Hydroxyphenyl)pyruvate + CO2 + NADH + H+ (R01728, EC 1.3.1.12). Catalysed by prephenate dehydrogenase: PB01_07630.
3) 3-(4-Hydroxyphenyl)pyruvate <=> L-Tyrosine. L-Tyrosine + 2-Oxoglutarate <=> 3-(4-Hydroxyphenyl)pyruvate + L-Glutamate (R00734, EC 2.6.1.9). Catalysed by histidinol-phosphate aminotransferase: PB01_07625.

## C10-C20 isoprenoid biosynthesis, bacteria (module M00364, partly present)
1) Dimethylallyl diphosphate + Isopentenyl diphosphate <=> Geranyl diphosphate. Dimethylallyl diphosphate + Isopentenyl diphosphate <=> Diphosphate + Geranyl diphosphate (R01658, EC 2.5.1.1). Catalysed by geranylgeranyl diphosphate synthase, type II: PB01_11520.
2) Geranyl diphosphate + Isopentenyl diphosphate <=> trans,trans-Farnesyl diphosphate. Geranyl diphosphate + Isopentenyl diphosphate <=> Diphosphate + trans,trans-Farnesyl diphosphate (R02003, EC 2.5.1.10). Catalysed by geranylgeranyl diphosphate synthase, type II: PB01_11520.
3) trans,trans-Farnesyl diphosphate + Isopentenyl diphosphate <=> Geranylgeranyl diphosphate. trans,trans-Farnesyl diphosphate + Isopentenyl diphosphate <=> Diphosphate + Geranylgeranyl diphosphate (R02061, EC 2.5.1.29). Catalysed by geranylgeranyl diphosphate synthase, type II: PB01_11520.

## C1-unit interconversion, prokaryotes (module M00140, partly present)
1) Tetrahydrofolate <=> 5,10-Methylenetetrahydrofolate. 5,10-Methylenetetrahydrofolate + Glycine + H2O <=> Tetrahydrofolate + L-Serine (R00945, EC 2.1.2.1). Catalysed by glycine hydroxymethyltransferase: PB01_03380.
2) 5,10-Methylenetetrahydrofolate <=> 5,10-Methenyltetrahydrofolate. 5,10-Methylenetetrahydrofolate + NADP+ <=> 5,10-Methenyltetrahydrofolate + NADPH (R01220, EC 1.5.1.5). Catalysed by methylenetetrahydrofolate dehydrogenase (NADP+) / methenyltetrahydrofolate cyclohydrolase: PB01_11535.
3) 5,10-Methenyltetrahydrofolate <=> 10-Formyltetrahydrofolate. 5,10-Methenyltetrahydrofolate + H2O <=> 10-Formyltetrahydrofolate + H+ (R01655, EC 3.5.4.9). Catalysed by methylenetetrahydrofolate dehydrogenase (NADP+) / methenyltetrahydrofolate cyclohydrolase: PB01_11535.
4) 10-Formyltetrahydrofolate <=> Tetrahydrofolate. Reaction R00943. No gene is listed for this step.

## Propanoyl-CoA metabolism, propanoyl-CoA => succinyl-CoA (module M00741, partly present)
1) Propanoyl-CoA <=> (S)-Methylmalonyl-CoA. ATP + Propanoyl-CoA + HCO3- <=> ADP + Orthophosphate + (S)-Methylmalonyl-CoA (R01859, EC 6.4.1.3). Catalysed by propionyl-CoA carboxylase beta subunit: PB01_11150.
2) (S)-Methylmalonyl-CoA <=> (R)-Methylmalonyl-CoA. (R)-Methylmalonyl-CoA <=> (S)-Methylmalonyl-CoA (R02765, EC 5.1.99.1). Catalysed by methylmalonyl-CoA/ethylmalonyl-CoA epimerase: mce (PB01_11155), PB01_16780.
3) (R)-Methylmalonyl-CoA <=> Succinyl-CoA (R00833, EC 5.4.99.2). Catalysed by methylmalonyl-CoA mutase: PB01_11175, PB01_11180.

## Isoleucine biosynthesis, pyruvate => 2-oxobutanoate (module M00535, partly present)
1) Pyruvate <=> (R)-2-Methylmalate. Reaction R07399. No gene is listed for this step.
2) (R)-2-Methylmalate <=> 2-Methylmaleate. (R)-2-Methylmalate <=> 2-Methylmaleate + H2O (R03896, EC 4.2.1.35). Catalysed by 3-isopropylmalate/(R)-2-methylmalate dehydratase large subunit: leuC; 3-isopropylmalate/(R)-2-methylmalate dehydratase small subunit: leuD.
3) 2-Methylmaleate <=> D-erythro-3-Methylmalate. 2-Methylmaleate + H2O <=> D-erythro-3-Methylmalate (R03898, EC 4.2.1.35). Catalysed by 3-isopropylmalate/(R)-2-methylmalate dehydratase large subunit: leuC; 3-isopropylmalate/(R)-2-methylmalate dehydratase small subunit: leuD.
4) D-erythro-3-Methylmalate <=> 2-Oxobutanoate. 2-Oxobutanoate + CO2 + NADH + H+ <=> D-erythro-3-Methylmalate + NAD+ (R00994, EC 1.1.1.85). Catalysed by 3-isopropylmalate dehydrogenase: leuB.

## Guanine ribonucleotide degradation, GMP => Urate (module M00959, partly present)
1) GMP <=> Guanosine. GMP + H2O <=> Guanosine + Orthophosphate (R01227, EC 3.1.3.5). Catalysed by 5'-nucleotidase: PB01_02450, PB01_13905.
2) Guanosine <=> Guanine. Guanosine + Orthophosphate <=> Guanine + alpha-D-Ribose 1-phosphate (R02147, EC 2.4.2.1). Catalysed by purine-nucleoside phosphorylase: PB01_01530; purine-nucleoside phosphorylase: deoD; purine-nucleoside/S-methyl-5'-thioadenosine phosphorylase / adenosine deaminase: pgeF.
3) Guanine <=> Xanthine. Guanine + H2O <=> Xanthine + Ammonia (R01676, EC 3.5.4.3). Catalysed by guanine deaminase: guaD (PB01_01690), PB01_04290, PB01_10195, PB01_16805.
4) Xanthine <=> Urate. Reaction R02103 or R02107. No gene is listed for this step.

## Galactose degradation, Leloir pathway, galactose => alpha-D-glucose-1P (module M00632, partly present)
1) D-Galactose <=> alpha-D-Galactose (R10619, EC 5.1.3.3). Catalysed by aldose 1-epimerase: PB01_01585, PB01_10050.
2) alpha-D-Galactose <=> alpha-D-Galactose 1-phosphate. Reaction R01092. No gene is listed for this step.
3) alpha-D-Galactose 1-phosphate + UDP-glucose <=> UDP-alpha-D-galactose + D-Glucose 1-phosphate. Reaction R00955. No gene is listed for this step.
4) UDP-alpha-D-galactose <=> UDP-glucose. UDP-glucose <=> UDP-alpha-D-galactose (R00291, EC 5.1.3.2). Catalysed by UDP-glucose 4-epimerase: galE (PB01_03710), PB01_14125, PB01_18775.

## Further reactions
* 3-Hydroxypropionyl-CoA <=> Propenoyl-CoA. 3-Hydroxypropionyl-CoA <=> Propenoyl-CoA + H2O (R03045, EC 4.2.1.17). Catalysed by enoyl-CoA hydratase: PB01_19140.
* trans,trans-Farnesyl diphosphate <=> Presqualene diphosphate. 2 trans,trans-Farnesyl diphosphate <=> Diphosphate + Presqualene diphosphate (R00702, EC 2.5.1.21). Catalysed by farnesyl-diphosphate farnesyltransferase: PB01_00910.
* Presqualene diphosphate <=> Squalene. Presqualene diphosphate + NADPH + H+ <=> Diphosphate + Squalene + NADP+ (R02872, EC 2.5.1.21). Catalysed by farnesyl-diphosphate farnesyltransferase: PB01_00910.
* 7,9,12-Octaketide intermediate 3 <=> Octaketide bicyclic intermediate. 7,9,12-Octaketide intermediate 3 <=> Octaketide bicyclic intermediate + H2O (R09305, EC 4.-.-.-). Catalysed by cyclase: PB01_06350.
* Catechol <=> 2-Hydroxymuconate semialdehyde. Catechol + Oxygen <=> 2-Hydroxymuconate semialdehyde (R00816, EC 1.13.11.2). Catalysed by catechol 2,3-dioxygenase: PB01_04870.
* 2-Hydroxymuconate <=> gamma-Oxalocrotonate (R03966, EC 5.3.2.6). Catalysed by 4-oxalocrotonate tautomerase: PB01_03140.
* 4-Methylcatechol <=> 2-Hydroxy-5-methyl-cis,cis-muconic semialdehyde. 4-Methylcatechol + Oxygen <=> 2-Hydroxy-5-methyl-cis,cis-muconic semialdehyde (R05295, EC 1.13.11.2). Catalysed by catechol 2,3-dioxygenase: PB01_04870.
* 2-Hydroxy-5-methyl-cis,cis-muconate <=> 2-Oxo-5-methyl-cis-muconate (R05389, EC 5.3.2.6). Catalysed by 4-oxalocrotonate tautomerase: PB01_03140.
* 3-Oxo-OPC8-CoA <=> OPC6-CoA. OPC6-CoA + Acetyl-CoA <=> CoA + 3-Oxo-OPC8-CoA (R07891, EC 2.3.1.16). Catalysed by acetyl-CoA acyltransferase: PB01_14000.
* 3-Oxo-OPC6-CoA <=> OPC4-CoA. OPC4-CoA + Acetyl-CoA <=> CoA + 3-Oxo-OPC6-CoA (R07895, EC 2.3.1.16). Catalysed by acetyl-CoA acyltransferase: PB01_14000.
* 3-Oxo-OPC4-CoA <=> (+)-7-Isojasmonic acid CoA. (+)-7-Isojasmonic acid CoA + Acetyl-CoA <=> CoA + 3-Oxo-OPC4-CoA (R07899, EC 2.3.1.16). Catalysed by acetyl-CoA acyltransferase: PB01_14000.
* Pyruvate <=> Oxaloacetate. ATP + Pyruvate + HCO3- <=> ADP + Orthophosphate + Oxaloacetate (R00344, EC 6.4.1.1). Catalysed by pyruvate carboxylase: pyc (PB01_05615).
* (R)-3-Hydroxybutanoyl-CoA <=> Crotonoyl-CoA. (R)-3-Hydroxybutanoyl-CoA <=> Crotonoyl-CoA + H2O (R03027, EC 4.2.1.55). Catalysed by 3-hydroxybutyryl-CoA dehydratase: PB01_00950, PB01_13015.
* (2S)-Ethylmalonyl-CoA <=> (2R)-Ethylmalonyl-CoA (R09979, EC 5.1.99.1). Catalysed by methylmalonyl-CoA/ethylmalonyl-CoA epimerase: mce, PB01_16780.
* 2-Oxoglutarate <=> L-Glutamate. L-Glutamate + NADP+ + H2O <=> 2-Oxoglutarate + Ammonia + NADPH + H+ (R00248, EC 1.4.1.4). Catalysed by glutamate dehydrogenase (NADP+): PB01_04445.
* D-Erythrose 4-phosphate + Glycerone phosphate <=> Sedoheptulose 1,7-bisphosphate. Sedoheptulose 1,7-bisphosphate <=> Glycerone phosphate + D-Erythrose 4-phosphate (R01829, EC 4.1.2.13). Catalysed by fructose-bisphosphate aldolase, class II: PB01_03300.
* 5-Oxopentanoate <=> Glutarate. 5-Oxopentanoate + NAD+ + H2O <=> Glutarate + NADH + H+ (R02401, EC 1.2.1.20). Catalysed by succinate-semialdehyde dehydrogenase / glutarate-semialdehyde dehydrogenase: PB01_01795.
* L-2-Aminoadipate <=> 2-Oxoadipate. L-2-Aminoadipate + 2-Oxoglutarate <=> 2-Oxoadipate + L-Glutamate (R01939, EC 2.6.1.39). Catalysed by 2-aminoadipate transaminase: PB01_17175.
* Hydroxypyruvate <=> D-Glycerate. D-Glycerate + NAD+ <=> Hydroxypyruvate + NADH + H+ (R01388, EC 1.1.1.26). Catalysed by glyoxylate reductase: PB01_01225.
* D-Glycerate <=> 2-Phospho-D-glycerate. D-Glycerate + ATP <=> 2-Phospho-D-glycerate + ADP (R08572, EC 2.7.1.165). Catalysed by glycerate 2-kinase: PB01_04460.
* alpha-D-Glucose 6-phosphate <=> beta-D-Glucose 6-phosphate (R02739, EC 5.3.1.9). Catalysed by glucose-6-phosphate isomerase: PB01_18950.
* 2-Phosphoglycolate <=> Glycolate. 2-Phosphoglycolate + H2O <=> Glycolate + Orthophosphate (R01334, EC 3.1.3.18). Catalysed by phosphoglycolate phosphatase: PB01_11060.
* Glyoxylate + L-Glutamate <=> 2-Oxoglutarate + Glycine. Glycine + 2-Oxoglutarate <=> Glyoxylate + L-Glutamate (R00372, EC 2.6.1.-). Catalysed by 2-aminoadipate transaminase: PB01_17175.
* Glyoxylate <=> Glycine. L-Alanine + Glyoxylate <=> Pyruvate + Glycine (R00369, EC 2.6.1.-). Catalysed by 2-aminoadipate transaminase: PB01_17175.
* Uridine <=> alpha-D-Ribose 1-phosphate. Uridine + Orthophosphate <=> Uracil + alpha-D-Ribose 1-phosphate (R01876, EC 2.4.2.2). Catalysed by pyrimidine-nucleoside phosphorylase: PB01_07320.
* Adenylyl-[sulfur-carrier protein] <=> Thiocarboxy-[sulfur-carrier protein]. [Enzyme]-S-sulfanylcysteine + Adenylyl-[sulfur-carrier protein] + Reduced acceptor <=> AMP + Thiocarboxy-[sulfur-carrier protein] + [Enzyme]-cysteine + Acceptor (R07461, EC 2.8.1.4). Catalysed by tRNA uracil 4-sulfurtransferase: PB01_13175.
* 2-Methoxy-6-all-trans-polyprenyl-1,4-benzoquinol <=> 5-Methoxy-2-methyl-3-(all-trans-polyprenyl)benzene-1,4-diol. S-Adenosyl-L-methionine + 2-Methoxy-6-all-trans-polyprenyl-1,4-benzoquinol <=> S-Adenosyl-L-homocysteine + 5-Methoxy-2-methyl-3-(all-trans-polyprenyl)benzene-1,4-diol (R09737, EC 2.1.1.201). Catalysed by demethylmenaquinone methyltransferase / 2-methoxy-6-polyprenyl-1,4-benzoquinol methylase: PB01_07590.
* N-Acetyl-L-2-amino-6-oxopimelate <=> N6-Acetyl-LL-2,6-diaminoheptanedioate. N6-Acetyl-LL-2,6-diaminoheptanedioate + 2-Oxoglutarate <=> N-Acetyl-L-2-amino-6-oxopimelate + L-Glutamate (R04467, EC 2.6.1.-). Catalysed by aminotransferase: PB01_04550.
* D-Xylulose <=> D-Xylulose 5-phosphate. ATP + D-Xylulose <=> ADP + D-Xylulose 5-phosphate (R01639, EC 2.7.1.17). Catalysed by xylulokinase: xylB (PB01_01570).
* D-Mannose 1-phosphate <=> GDP-mannose. GTP + D-Mannose 1-phosphate <=> Diphosphate + GDP-mannose (R00885, EC 2.7.7.13). Catalysed by mannose-1-phosphate guanylyltransferase: PB01_03660.
* Anthraniloyl-CoA <=> 2-Methylquinolin-4-ol. Anthraniloyl-CoA + 2 Malonyl-CoA <=> 2-Methylquinolin-4-ol + 3 CO2 + 3 CoA (R12049, EC 2.3.1.-). Catalysed by acyl carrier protein: PB01_06500.
* Indoleglycerol phosphate <=> Indole. Indoleglycerol phosphate <=> Indole + D-Glyceraldehyde 3-phosphate (R02340, EC 4.2.1.20). Catalysed by tryptophan synthase alpha chain: PB01_09510; tryptophan synthase beta chain: trpB.
